Nucleotide Salvage Pathway in Lactobacillus gasseri ATCC 33323 JCM 1131
Subsystem of EMBL GEMs Lactobacillus gasseri ATCC 33323 JCM 1131, a genome-scale metabolic model of Lactobacillus gasseri ATCC 33323 JCM 1131. It holds 75 reactions and 32 genes.
The model file names no subsystems; reactions are grouped by the subsystem or pathway that their identifiers have in BiGG, VMH, KEGG or MetaCyc, so a group may be only a fragment of its pathway.

1. 2',3'-cyclic-nucleotide phosphodiesterase (UMP) (periplasm), EC 3.1.4.16
   2',3'-Cyclic UMP + H2O → 3'-UMP + H+  (periplasm)
   Genes: LGAS_RS04320

2. 3'-nucleotidase (UMP) (periplasm), EC 3.1.3.6
   3'-UMP + H2O → Phosphate + Uridine  (periplasm)
   Genes: LGAS_RS04320

3. 2',3'-cyclic-nucleotide phosphodiesterase (CMP) (periplasm), EC 3.1.4.16
   2',3'-Cyclic CMP + H2O → 3'-cmp + H+  (periplasm)
   Genes: LGAS_RS04320

4. 3'-nucleotidase (CMP) (periplasm), EC 3.1.3.6
   3'-cmp + H2O → Cytidine + Phosphate  (periplasm)
   Genes: LGAS_RS04320

5. 2',3'-cyclic-nucleotide phosphodiesterase (AMP) (periplasm), EC 3.1.4.16
   2',3'-Cyclic AMP + H2O → 3'-AMP + H+  (periplasm)
   Genes: LGAS_RS04320

6. 3'-nucleotidase (AMP) (periplasm), EC 3.1.3.6
   3'-AMP + H2O → Adenosine + Phosphate  (periplasm)
   Genes: LGAS_RS04320

7. 2',3'-cyclic-nucleotide phosphodiesterase (GMP) (periplasm), EC 3.1.4.16
   2',3'-Cyclic GMP + H2O → 3'-GMP + H+  (periplasm)
   Genes: LGAS_RS04320

8. 3'-nucleotidase (GMP) (periplasm), EC 3.1.3.6
   3'-GMP + H2O → Guanosine + Phosphate  (periplasm)
   Genes: LGAS_RS04320

9. Adenylate kinase, EC 2.7.4.3
   AMP + ATP ⇌ 2 ADP  (cytosol)
   Genes: LGAS_RS01530

10. ADPribose diphosphatase, EC 3.6.1.13
   ADPribose + H2O → AMP + 2 H+ + Alpha-D-Ribose 5-phosphate  (cytosol)
   Genes: LGAS_RS05870 or LGAS_RS04650

11. Adenine phosphoribosyltransferase, EC 2.4.2.8
   Adenine + 5-Phospho-alpha-D-ribose 1-diphosphate → AMP + Diphosphate  (cytosol)
   Genes: LGAS_RS04070 or purR

12. ATP amine hydrolysis (spontaneous), EC 3.5.4.18
   ATP + H+ + H2O → ITP + Ammonium  (cytosol)
   Genes: none (spontaneous)

13. Nucleoside-triphosphatase (ITP), EC 3.6.1.5
   H2O + ITP → H+ + IDP + Phosphate  (cytosol)
   Genes: rsgA

14. Nucleoside triphosphate pyrophosphorylase (itp), EC 3.6.1.8
   H2O + ITP → H+ + IMP + Diphosphate  (cytosol)
   Genes: LGAS_RS02110

15. Cytosine deaminase, EC 3.5.4.1
   Cytosine + H+ + H2O → Ammonium + Uracil  (cytosol)

16. Deoxyuridine phosphorylase, EC 2.4.2.4
   Deoxyuridine + Phosphate ⇌ 2-Deoxy-D-ribose 1-phosphate + Uracil  (cytosol)

17. Purine-nucleoside phosphorylase (Deoxyguanosine), EC 2.4.2.4
   Deoxyguanosine + Phosphate ⇌ 2-Deoxy-D-ribose 1-phosphate + Guanine  (cytosol)

18. Guanine phosphoribosyltransferase, EC 2.4.2.8
   Guanine + 5-Phospho-alpha-D-ribose 1-diphosphate → GMP + Diphosphate  (cytosol)
   Genes: LGAS_RS04070 or hpt or purR

19. Guanylate kinase (GMP:ATP), EC 2.7.4.8
   ATP + GMP ⇌ ADP + GDP  (cytosol)
   Genes: gmk or LGAS_RS08360

20. 5'-nucleotidase (GMP), EC 3.1.3.5
   GMP + H2O → Guanosine + Phosphate  (cytosol)
   Genes: LGAS_RS04320

21. Guanosine kinase, EC 2.7.1.73
   ATP + Guanosine → ADP + GMP + H+  (cytosol)

22. Uracil phosphoribosyltransferase, EC 2.4.2.9
   5-Phospho-alpha-D-ribose 1-diphosphate + Uracil → Diphosphate + UMP  (cytosol)
   Genes: pyrR or upp

23. 5'-nucleotidase (UMP), EC 3.1.3.5
   H2O + UMP → Phosphate + Uridine  (cytosol)
   Genes: LGAS_RS04320 or LGAS_RS00135

24. Uridine kinase  ATPUridine, EC 2.7.1.48
   ATP + Uridine → ADP + H+ + UMP  (cytosol)
   Genes: WP_035424300.1

25. UMP kinase, EC 2.7.4.4
   ATP + UMP ⇌ ADP + UDP  (cytosol)
   Genes: WP_003647406.1 or pyrH

26. Uridine kinase (GTP:Uridine), EC 2.7.1.48
   GTP + Uridine → GDP + H+ + UMP  (cytosol)
   Genes: WP_035424300.1

27. Cytidylate kinase (CMP), EC 2.7.4.25
   ATP + CMP ⇌ ADP + CDP  (cytosol)
   Genes: WP_003647406.1

28. Ribonucleoside-diphosphate reductase (CDP), EC 1.17.4.1
   CDP + Reduced thioredoxin → DCDP + H2O + Oxidized thioredoxin  (cytosol)
   Genes: trxA

29. Cytidylate kinase (dCMP), EC 2.7.4.25
   ATP + DCMP ⇌ ADP + DCDP  (cytosol)
   Genes: WP_003647406.1

30. Deoxyadenylate kinase, EC 2.7.4.3
   ATP + DAMP ⇌ ADP + DADP  (cytosol)
   Genes: LGAS_RS04475 or LGAS_RS01530

31. Deoxyguanylate kinase (dGMP:ATP), EC 2.7.4.8
   ATP + DGMP ⇌ ADP + DGDP  (cytosol)
   Genes: gmk or LGAS_RS08360

32. Nucleoside-diphosphate kinase (ATP:dGDP), EC 2.7.4.6
   ATP + DGDP ⇌ ADP + DGTP  (cytosol)

33. GTP amine hydrolysis (spontaneous)
   GTP + H+ + H2O → Ammonium + XTP  (cytosol)
   Genes: none (spontaneous)

34. Nucleoside triphosphate pyrophosphorylase (xtp), EC 3.6.1.66
   H2O + XTP → H+ + Diphosphate + Xanthosine 5'-phosphate  (cytosol)
   Genes: LGAS_RS02110

35. 5'-nucleotidase (XMP), EC 3.1.3.5
   H2O + Xanthosine 5'-phosphate → Phosphate + Xanthosine  (cytosol)
   Genes: LGAS_RS04320

36. Xanthosine hydrolase, EC 3.2.2.1
   H2O + Xanthosine → D-Ribose + Xanthine  (cytosol)
   Genes: LGAS_RS02750

37. Xanthine dehydrogenase, EC 1.17.1.4
   H2O + NAD+ + Xanthine → H+ + NADH + Urate  (cytosol)

38. Xanthine phosphoribosyltransferase, EC 2.4.2.8
   5-Phospho-alpha-D-ribose 1-diphosphate + Xanthine → Diphosphate + Xanthosine 5'-phosphate  (cytosol)
   Genes: LGAS_RS01125

39. Nucleoside-diphosphate kinase (ATP:UDP), EC 2.7.4.6
   ATP + UDP ⇌ ADP + UTP  (cytosol)

40. Ribonucleoside triphosphate reductase  UTP, EC 1.17.4.2
   Reduced thioredoxin + UTP → DUTP + H2O + Oxidized thioredoxin  (cytosol)
   Genes: nrdD or LGAS_RS07050

41. DUTP diphosphatase, EC 3.6.1.23
   DUTP + H2O → DUMP + H+ + Diphosphate  (cytosol)
   Genes: LGAS_RS01645

42. 5'-nucleotidase (dUMP), EC 3.1.3.89
   DUMP + H2O → Deoxyuridine + Phosphate  (cytosol)
   Genes: LGAS_RS04320 or LGAS_RS00135

43. Deoxyuridine kinase (ATP:Deoxyuridine), EC 2.7.1.21
   ATP + Deoxyuridine → ADP + DUMP + H+  (cytosol)
   Genes: LGAS_RS06140

44. Thymidylate synthase, EC 2.1.1.45
   DUMP + 5,10-Methylenetetrahydrofolate → 7,8-Dihydrofolate + DTMP  (cytosol)
   Genes: LGAS_RS04085

45. DTMP kinase, EC 2.7.4.9
   ATP + DTMP ⇌ ADP + DTDP  (cytosol)
   Genes: tmk

46. Nucleoside-diphosphate kinase (ATP:dTDP), EC 2.7.4.6
   ATP + DTDP ⇌ ADP + DTTP  (cytosol)

47. 5'-nucleotidase (dTMP), EC 3.1.3.89
   DTMP + H2O → Phosphate + Thymidine  (cytosol)
   Genes: LGAS_RS04320 or LGAS_RS00135

48. Thymidine kinase (ATP:thymidine), EC 2.7.1.21
   ATP + Thymidine → ADP + DTMP + H+  (cytosol)
   Genes: LGAS_RS06140

49. Uridylate kinase (dUMP), EC 2.7.4.9
   ATP + DUMP ⇌ ADP + DUDP  (cytosol)
   Genes: WP_003647406.1 or pyrH or tmk

50. Nucleoside-diphosphate kinase (ATP:dUDP), EC 2.7.4.6
   ATP + DUDP ⇌ ADP + DUTP  (cytosol)

51. Nicotinate-nucleotide adenylyltransferase, EC 2.7.7.18
   ATP + H+ + Nicotinate D-ribonucleotide ⇌ Deamino-NAD+ + Diphosphate  (cytosol)
   Genes: LGAS_RS06895

52. 5'-nucleotidase (UMP), EC 3.1.3.5
   H2O + UMP → Phosphate + Uridine  (periplasm)
   Genes: WP_003656200.1

53. 5'-nucleotidase (CMP), EC 3.1.3.91
   CMP + H2O → Cytidine + Phosphate  (cytosol)
   Genes: LGAS_RS04320

54. ATP:cytidine 5'-phosphotransferase, EC 2.7.1.48
   ATP + Cytidine → ADP + CMP + H+  (cytosol)
   Genes: WP_035424300.1

55. Cytidine kinase (GTP), EC 2.7.1.48
   Cytidine + GTP → CMP + GDP + H+  (cytosol)
   Genes: WP_035424300.1

56. 5'-nucleotidase (dAMP), EC 3.1.3.89
   DAMP + H2O → Deoxyadenosine + Phosphate  (cytosol)
   Genes: LGAS_RS04320

57. 5'-nucleotidase (AMP), EC 3.1.3.5
   AMP + H2O → Adenosine + Phosphate  (cytosol)
   Genes: LGAS_RS04320

58. Adenosine deaminase, EC 3.5.4.4
   Adenosine + H+ + H2O → Inosine + Ammonium  (cytosol)
   Genes: add

59. Inosine hydrolase, EC 3.2.2.8
   H2O + Inosine → Hypoxanthine + D-Ribose  (cytosol)
   Genes: LGAS_RS02750

60. Hypoxanthine phosphoribosyltransferase (Hypoxanthine), EC 2.4.2.8
   Hypoxanthine + 5-Phospho-alpha-D-ribose 1-diphosphate → IMP + Diphosphate  (cytosol)
   Genes: hpt or hpt

61. Adenosine kinase, EC 2.7.1.74
   Adenosine + ATP → ADP + AMP + H+  (cytosol)
   Genes: LGAS_RS09160

62. 5'-nucleotidase (dGMP), EC 3.1.3.89
   DGMP + H2O → Deoxyguanosine + Phosphate  (cytosol)
   Genes: LGAS_RS04320

63. Nucleoside-triphosphatase (GTP), EC 3.6.5.6
   GTP + H2O → GDP + H+ + Phosphate  (cytosol)
   Genes: rsgA

64. Nucleoside-triphosphatase (CTP), EC 3.6.1.5
   CTP + H2O → CDP + H+ + Phosphate  (cytosol)
   Genes: rsgA

65. Nucleoside triphosphate pyrophosphorylase (ctp), EC 3.6.1.8
   CTP + H2O → CMP + H+ + Diphosphate  (cytosol)
   Genes: LGAS_RS04240

66. Pyruvate kinase(3), EC 2.7.1.40
   GDP + H+ + Phosphoenolpyruvate → GTP + Pyruvate  (cytosol)

67. Ribonucleoside-diphosphate reductase (ADP), EC 1.17.4.1
   ADP + Reduced thioredoxin → DADP + H2O + Oxidized thioredoxin  (cytosol)
   Genes: trxA

68. Ribonucleoside-diphosphate reductase (GDP), EC 1.17.4.1
   GDP + Reduced thioredoxin → DGDP + H2O + Oxidized thioredoxin  (cytosol)
   Genes: trxA

69. Ribonucleoside-diphosphate reductase (UDP), EC 1.17.4.1
   Reduced thioredoxin + UDP → DUDP + H2O + Oxidized thioredoxin  (cytosol)
   Genes: trxA

70. Ribonucleoside triphosphate reductase  ATP, EC 1.17.4.2
   ATP + Reduced thioredoxin → DATP + H2O + Oxidized thioredoxin  (cytosol)
   Genes: nrdD or LGAS_RS07050

71. Ribonucleoside triphosphate reductase  GTP, EC 1.17.4.2
   GTP + Reduced thioredoxin → DGTP + H2O + Oxidized thioredoxin  (cytosol)
   Genes: nrdD or LGAS_RS07050

72. Ribonucleoside triphosphate reductase  CTP, EC 1.17.4.2
   CTP + Reduced thioredoxin → DCTP + H2O + Oxidized thioredoxin  (cytosol)
   Genes: nrdD or LGAS_RS07050

73. Nucleoside triphosphate pyrophosphorylase (dctp), EC 3.6.1.65
   DCTP + H2O → DCMP + H+ + Diphosphate  (cytosol)
   Genes: LGAS_RS04240

74. 5'-nucleotidase (dCMP), EC 3.1.3.89
   DCMP + H2O → Deoxycytidine + Phosphate  (cytosol)
   Genes: LGAS_RS04320

75. Deoxycytidine deaminase, EC 3.5.4.5
   Deoxycytidine + H+ + H2O → Deoxyuridine + Ammonium  (cytosol)

Genes: LGAS_RS04320, add, LGAS_RS01530, LGAS_RS09160, LGAS_RS05870, LGAS_RS04650, LGAS_RS04070, purR, WP_035424300.1, WP_003647406.1, LGAS_RS04475, gmk, LGAS_RS08360, tmk, LGAS_RS06140, LGAS_RS01645, hpt, LGAS_RS02750, LGAS_RS06895, LGAS_RS00135, WP_003656200.1, rsgA, LGAS_RS02110, LGAS_RS04240, trxA, nrdD, LGAS_RS07050, LGAS_RS04085, pyrH, pyrR, upp, LGAS_RS01125